Citrate cycle (TCA cycle) in an organism or community that the file does not name
Subsystem of 2015_06_08_both_models (marichards/methanococcus), a genome-scale metabolic model of an organism or community that the file does not name. It holds 4 reactions and 7 genes.
The model file names no subsystems; reactions are grouped by the subsystem or pathway that their identifiers have in BiGG, VMH, KEGG or MetaCyc, so a group may be only a fragment of its pathway.

1. Succinate:CoA ligase (ADP-forming), EC 6.2.1.4, 6.2.1.5
   CoA + Succinate + ATP <-> Phosphate + ADP + Succinyl-CoA  (cytosol)
   Genes: mmp1105 and mmp0955

2. Pyruvate:carbon-dioxide ligase (ADP-forming), EC 6.4.1.1
   ATP + H2CO3 + Pyruvate -> H + Phosphate + Oxaloacetate + ADP  (cytosol)
   Genes: mmp0340 and mmp0341

3. (S)-malate:NAD+ oxidoreductase, EC 1.1.1.37
   H + Oxaloacetate + NADH -> L-Malate + NAD  (cytosol)
   Genes: mmp0645

4. (S)-Malate hydro-lyase, EC 4.2.1.2
   L-Malate <-> Fumarate + H2O  (cytosol)
   Genes: mmp0130 or mmp1548

Genes: mmp0645, mmp0130, mmp1548, mmp1105, mmp0955, mmp0340, mmp0341